One subsystem of Lactobacillus fermentum strain LAC FRN-92 (Tjmoutinho/Lactobacillus), a genome-scale metabolic model of Limosilactobacillus fermentum: 4 reactions and 5 genes.
The model file names no subsystems; reactions are grouped by the subsystem or pathway that their identifiers have in BiGG, VMH, KEGG or MetaCyc, so a group may be only a fragment of its pathway.

reaction | equation | compartment | EC | gene rule | PMID
2-phenylacetamide amidohydrolase | H2O + H+ + 2-Phenylacetamide <=> NH3 + PACT | cytosol | 3.5.1.4 | 1613_._136_._peg_._27 | -
acetaldehyde:NAD+ oxidoreductase (CoA-acetylating) | NAD + CoA + Acetaldehyde <=> NADH + Acetyl-CoA + H+ | cytosol | 1.2.1.10 | 1613_._136_._peg_._93 | -
(S)-3-hydroxyacyl-CoA:NAD+ oxidoreductase | NAD + 4 H+ + (3S)-3-Hydroxyadipyl-CoA <=> NADH + 3-Oxoadipyl-CoA | cytosol | 1.1.1.157, 1.1.1.35 | 1613_._136_._peg_._1431 or 1613_._136_._peg_._1431 | -
L-Phenylalanine:2-oxoglutarate aminotransferase | 2-Oxoglutarate + L-Phenylalanine <=> L-Glutamate + Phenylpyruvate | cytosol | 2.6.1.1, 2.6.1.5, 2.6.1.57 | 1613_._136_._peg_._575 or 1613_._136_._peg_._1003 | -

Genes: 1613_._136_._peg_._27, 1613_._136_._peg_._93, 1613_._136_._peg_._1431, 1613_._136_._peg_._575, 1613_._136_._peg_._1003

Subsystem: Phenylalanine metabolism